One subsystem of Path2Models BMID000000142151, a genome-scale metabolic model of Treponema pallidum subsp. pallidum (strain Chicago): 23 reactions and 25 genes.
The model assigns no subsystems; reactions are grouped by the KEGG pathway of their KEGG reaction, so a group may be only a fragment of its pathway. Arrows are two-way because the pipeline did not curate directions.

reaction | equation | compartment | EC | gene rule | PMID
10-Formyltetrahydrofolate:L-methionyl-tRNA N-formyltransferase | (6S)-5,6,7,8-tetrahydrofolate + N-formylmethionyl-tRNA(fMet) ⇌ 10-formyltetrahydrofolate(2-) + Met-tRNA(Met) | intracellular | 2.1.2.9 | TPChic_0756 | -
L-Methionine:tRNAMet ligase (AMP-forming) | H(+) + diphosphate(3-) + AMP + Met-tRNA(Met) ⇌ ATP + L-methionine zwitterion + tRNA(Met) | intracellular | 6.1.1.10 | TPChic_0798 | -
L-Cysteine:tRNA(Cys) ligase (AMP-forming) | H(+) + ATP + L-cysteine zwitterion + tRNA(Cys) ⇌ diphosphate(3-) + AMP + L-cysteinyl-tRNA(Cys) | intracellular | 6.1.1.16 | TPChic_0091 | -
L-glutamate:tRNA(Glu) ligase (AMP-forming) | ATP + L-glutamate + tRNA(Glu) ⇌ diphosphate(3-) + AMP + L-glutamyl-tRNA(Glu) | intracellular | 6.1.1.17, 6.1.1.24 | TPChic_0673 | -
Glu-tRNA(Gln):L-glutamine amido-ligase(ADP-forming) | H2O + ATP + L-glutamine zwitterion + L-glutamyl-tRNA(Glu) ⇌ 2 H(+) + ADP + L-glutamate + Gln-tRNA(Gln) + phosphate | intracellular | 6.3.5.7 | TPChic_1019 or TPChic_1020 or TPChic_1021 | -
Asp-tRNA(Asn):L-glutamine amido-ligase (ADP-forming) | H2O + ATP + L-glutamine zwitterion + L-aspartyl-tRNA(Asn) ⇌ 2 H(+) + ADP + L-glutamate + Asn-tRNA(Asn) + phosphate | intracellular | 6.3.5.6 | TPChic_1019 or TPChic_1020 or TPChic_1021 | -
L-Asparagine:tRNA(Asn) ligase (AMP-forming) | H(+) + diphosphate(3-) + AMP + Asn-tRNA(Asn) ⇌ L-asparagine zwitterion + ATP + tRNA(Asn) | intracellular | 6.1.1.22 | TPChic_0609 | -
L-Isoleucine:tRNA(Ile) ligase (AMP-forming) | H(+) + diphosphate(3-) + AMP + L-isoleucyl-tRNA(Ile) ⇌ L-isoleucine zwitterion + ATP + tRNA(Ile) | intracellular | 6.1.1.5 | TPChic_0452 | -
L-Histidine:tRNA(His) ligase (AMP-forming) | H(+) + diphosphate(3-) + AMP + L-histidyl-tRNA(His) ⇌ L-histidine zwitterion + ATP + tRNA(His) | intracellular | 6.1.1.21 | TPChic_0641 | -
L-Phenylalanine:tRNA(Ala) ligase (AMP-forming) | H(+) + diphosphate(3-) + AMP + L-phenylalanyl-tRNA(Phe) ⇌ ATP + tRNA(Phe) + L-phenylalanine | intracellular | 6.1.1.20 | TPChic_0015 or TPChic_0973 | -
L-Arginine:tRNA(Arg) ligase (AMP-forming) | 2 H(+) + diphosphate(3-) + AMP + Arg-tRNA(Arg) ⇌ ATP + L-argininium(1+) + tRNA(Arg) | intracellular | 6.1.1.19 | TPChic_0831 | -
glycine:tRNA(Gly) ligase (AMP-forming) | H(+) + diphosphate(3-) + AMP + glycyl-tRNA(Gly) ⇌ glycine + ATP + tRNA(Gly) | intracellular | 6.1.1.14 | TPChic_0672 | -
L-Aspartate:tRNA(Asp) ligase (AMP-forming) | ATP + L-aspartate(1-) + tRNA(Asp) ⇌ diphosphate(3-) + AMP + L-aspartyl-tRNA(Asn) | intracellular | 6.1.1.12, 6.1.1.23 | TPChic_0985 | -
L-Serine:tRNA(Ser) ligase (AMP-forming) | H(+) + diphosphate(3-) + AMP + L-seryl-tRNA(Ser) ⇌ ATP + L-serine + tRNA(Ser) | intracellular | 6.1.1.11 | TPChic_0647 | -
L-serine:tRNASec ligase (AMP-forming) | H(+) + ATP + L-serine + tRNA(Sec) ⇌ diphosphate(3-) + AMP + L-seryl-tRNA(Sec) | intracellular | 6.1.1.11 | TPChic_0647 | -
L-Valine:tRNAVal ligase (AMP-forming) | H(+) + diphosphate(3-) + AMP + L-valyl-tRNA(Val) ⇌ L-valine zwitterion + ATP + tRNA(Val) | intracellular | 6.1.1.9 | TPChic_1035 | -
L-Alanine:tRNA(Ala) ligase (AMP-forming) | H(+) + diphosphate(3-) + AMP + Ala-tRNA(Ala) ⇌ ATP + L-alanine zwitterion + tRNA(Ala) | intracellular | 6.1.1.7 | TPChic_1017 | -
L-Lysine:tRNALys ligase (AMP-forming) | H(+) + ATP + L-lysinium(1+) + MNXM95609 ⇌ diphosphate(3-) + AMP + L-lysyl-tRNA(Lys) | intracellular | 6.1.1.6 | TPChic_0644 or TPChic_1040 | -
L-Leucine:tRNA(Leu) ligase (AMP-forming) | H(+) + diphosphate(3-) + AMP + Leu-tRNA(Leu) ⇌ L-leucine zwitterion + ATP + tRNA(Leu) | intracellular | 6.1.1.4 | TPChic_0586 | -
L-Threonine:tRNA(Thr) ligase (AMP-forming) | H(+) + diphosphate(3-) + AMP + L-threonyl-tRNA(Thr) ⇌ L-threonine zwitterion + ATP + tRNA(Thr) | intracellular | 6.1.1.3 | TPChic_0837 | -
L-Tryptophan -tRNA(Trp) ligase (AMP-forming) | H(+) + diphosphate(3-) + AMP + L-tryptophyl-tRNA(Trp) ⇌ ATP + tRNA(Trp) + L-tryptophan zwitterion | intracellular | 6.1.1.2 | TPChic_0632 | -
L-Tyrosine:tRNA(Tyr) ligase (AMP-forming) | H(+) + diphosphate(3-) + AMP + L-tyrosyl-tRNA(Tyr) ⇌ ATP + L-tyrosine zwitterion + tRNA(Tyr) | intracellular | 6.1.1.1 | TPChic_0834 | -
L-proline:tRNA(Pro) ligase (AMP-forming) | H(+) + diphosphate(3-) + AMP + L-prolyl-tRNA(Pro) ⇌ L-proline + ATP + tRNA(Pro) | intracellular | 6.1.1.15 | TPChic_0160 | -

Subsystem: Aminoacyl-tRNA biosynthesis